Biosynthesis of secondary metabolites - Dehalococcoides mccartyi DCMB5 (part 1 of 2)
KEGG pathway dmd01110
Organism: Dehalococcoides mccartyi DCMB5 (Prokaryotes > Bacteria > Chloroflexota > Dehalococcoides)
The steps and any description are KEGG's general ones. This genome's genes are matched to them by orthology.
Class: Pathway map

Valine/isoleucine biosynthesis, pyruvate => valine / 2-oxobutanoate => isoleucine (module M00019, complete in this genome)
1. Pyruvate <=> (S)-2-Acetolactate. (S)-2-Acetolactate + CO2 <=> 2 Pyruvate (R00226, EC 2.2.1.6). Catalysed by acetolactate synthase I/II/III large subunit: ilvB (dcmb_800); acetolactate synthase I/III small subunit: ilvH (dcmb_799).
2. (S)-2-Acetolactate <=> 3-Hydroxy-3-methyl-2-oxobutanoic acid (R05071, EC 1.1.1.86). Catalysed by ketol-acid reductoisomerase: ilvC (dcmb_798).
3. 3-Hydroxy-3-methyl-2-oxobutanoic acid <=> (R)-2,3-Dihydroxy-3-methylbutanoate. (R)-2,3-Dihydroxy-3-methylbutanoate + NADP+ <=> 3-Hydroxy-3-methyl-2-oxobutanoic acid + NADPH + H+ (R04440, EC 1.1.1.86). Catalysed by ketol-acid reductoisomerase: ilvC.
  Alternative to steps 2-3: (S)-2-Acetolactate => (R)-2,3-Dihydroxy-3-methylbutanoate. (R)-2,3-Dihydroxy-3-methylbutanoate + NADP+ <=> (S)-2-Acetolactate + NADPH + H+ (R04439, EC 1.1.1.86). Catalysed by ketol-acid reductoisomerase: ilvC.
4. (R)-2,3-Dihydroxy-3-methylbutanoate <=> 3-Methyl-2-oxobutanoic acid. (R)-2,3-Dihydroxy-3-methylbutanoate <=> 3-Methyl-2-oxobutanoic acid + H2O (R04441, EC 4.2.1.9). Catalysed by dihydroxy-acid dehydratase: ilvD (dcmb_801).
5. 3-Methyl-2-oxobutanoic acid <=> L-Valine. L-Valine + 2-Oxoglutarate <=> 3-Methyl-2-oxobutanoic acid + L-Glutamate (R01214, EC 2.6.1.42). Catalysed by branched-chain amino acid aminotransferase: dcmb_9.
6. New starting compound: 2-Oxobutanoate <=> (S)-2-Aceto-2-hydroxybutanoate. Pyruvate + 2-Oxobutanoate <=> (S)-2-Aceto-2-hydroxybutanoate + CO2 (R08648, EC 2.2.1.6). Catalysed by acetolactate synthase I/II/III large subunit: ilvB; acetolactate synthase I/III small subunit: ilvH.
7. (S)-2-Aceto-2-hydroxybutanoate <=> (R)-3-Hydroxy-3-methyl-2-oxopentanoate (R05069, EC 1.1.1.86). Catalysed by ketol-acid reductoisomerase: ilvC.
8. (R)-3-Hydroxy-3-methyl-2-oxopentanoate <=> (R)-2,3-Dihydroxy-3-methylpentanoate. (R)-2,3-Dihydroxy-3-methylpentanoate + NADP+ <=> (R)-3-Hydroxy-3-methyl-2-oxopentanoate + NADPH + H+ (R05068, EC 1.1.1.86). Catalysed by ketol-acid reductoisomerase: ilvC.
9. (R)-2,3-Dihydroxy-3-methylpentanoate <=> (S)-3-Methyl-2-oxopentanoic acid. (R)-2,3-Dihydroxy-3-methylpentanoate <=> (S)-3-Methyl-2-oxopentanoic acid + H2O (R05070, EC 4.2.1.9). Catalysed by dihydroxy-acid dehydratase: ilvD.
10. (S)-3-Methyl-2-oxopentanoic acid <=> L-Isoleucine. L-Isoleucine + 2-Oxoglutarate <=> (S)-3-Methyl-2-oxopentanoic acid + L-Glutamate (R02199, EC 2.6.1.42). Catalysed by branched-chain amino acid aminotransferase: dcmb_9.

Lysine biosynthesis, DAP aminotransferase pathway, aspartate => lysine (module M00527, complete in this genome)
1. L-Aspartate <=> 4-Phospho-L-aspartate. ATP + L-Aspartate <=> ADP + 4-Phospho-L-aspartate (R00480, EC 2.7.2.4). Catalysed by aspartate kinase: metL (dcmb_1519).
2. 4-Phospho-L-aspartate <=> L-Aspartate 4-semialdehyde. L-Aspartate 4-semialdehyde + Orthophosphate + NADP+ <=> 4-Phospho-L-aspartate + NADPH + H+ (R02291, EC 1.2.1.11). Catalysed by aspartate-semialdehyde dehydrogenase: asd (dcmb_907).
3. L-Aspartate 4-semialdehyde <=> (2S,4S)-4-Hydroxy-2,3,4,5-tetrahydrodipicolinate. L-Aspartate 4-semialdehyde + Pyruvate <=> (2S,4S)-4-Hydroxy-2,3,4,5-tetrahydrodipicolinate + H2O (R10147, EC 4.3.3.7). Catalysed by 4-hydroxy-tetrahydrodipicolinate synthase: dapA (dcmb_908).
4. (2S,4S)-4-Hydroxy-2,3,4,5-tetrahydrodipicolinate <=> 2,3,4,5-Tetrahydrodipicolinate. 2,3,4,5-Tetrahydrodipicolinate + NAD+ + H2O <=> (2S,4S)-4-Hydroxy-2,3,4,5-tetrahydrodipicolinate + NADH + H+ (R04198, EC 1.17.1.8). Catalysed by 4-hydroxy-tetrahydrodipicolinate reductase: dapB (dcmb_906). Alternatively: 2,3,4,5-Tetrahydrodipicolinate + NADP+ + H2O <=> (2S,4S)-4-Hydroxy-2,3,4,5-tetrahydrodipicolinate + NADPH + H+ (R04199, EC 1.17.1.8). Catalysed by 4-hydroxy-tetrahydrodipicolinate reductase: dapB.
5. 2,3,4,5-Tetrahydrodipicolinate <=> LL-2,6-Diaminoheptanedioate. LL-2,6-Diaminoheptanedioate + 2-Oxoglutarate <=> 2,3,4,5-Tetrahydrodipicolinate + L-Glutamate + H2O (R07613, EC 2.6.1.83). Catalysed by LL-diaminopimelate aminotransferase: dcmb_707.
6. LL-2,6-Diaminoheptanedioate <=> meso-2,6-Diaminoheptanedioate (R02735, EC 5.1.1.7). Catalysed by diaminopimelate epimerase: dapF (dcmb_708).
7. meso-2,6-Diaminoheptanedioate <=> L-Lysine. meso-2,6-Diaminoheptanedioate <=> L-Lysine + CO2 (R00451, EC 4.1.1.20). Catalysed by diaminopimelate decarboxylase: lysA (dcmb_543).

Tryptophan biosynthesis, chorismate => tryptophan (module M00023, complete in this genome)
1. Chorismate <=> Anthranilate. Chorismate + Ammonia <=> Anthranilate + Pyruvate + H2O (R00985, EC 4.1.3.27). Catalysed by anthranilate synthase component I: trpE (dcmb_1330); anthranilate synthase component II: trpG (dcmb_1331). Alternatively: Chorismate + L-Glutamine <=> Anthranilate + Pyruvate + L-Glutamate (R00986, EC 4.1.3.27). Catalysed by anthranilate synthase component I: trpE; anthranilate synthase component II: trpG.
2. Anthranilate <=> N-(5-Phospho-D-ribosyl)anthranilate. N-(5-Phospho-D-ribosyl)anthranilate + Diphosphate <=> Anthranilate + 5-Phospho-alpha-D-ribose 1-diphosphate (R01073, EC 2.4.2.18). Catalysed by anthranilate phosphoribosyltransferase: trpD2 (dcmb_1332), trpD (dcmb_148).
3. N-(5-Phospho-D-ribosyl)anthranilate <=> 1-(2-Carboxyphenylamino)-1-deoxy-D-ribulose 5-phosphate (R03509, EC 5.3.1.24). Catalysed by phosphoribosylanthranilate isomerase: trpF (dcmb_1334).
4. 1-(2-Carboxyphenylamino)-1-deoxy-D-ribulose 5-phosphate <=> Indoleglycerol phosphate. 1-(2-Carboxyphenylamino)-1-deoxy-D-ribulose 5-phosphate <=> Indoleglycerol phosphate + CO2 + H2O (R03508, EC 4.1.1.48). Catalysed by indole-3-glycerol phosphate synthase: trpC (dcmb_1333).
5. Indoleglycerol phosphate <=> L-Tryptophan. L-Serine + Indoleglycerol phosphate <=> L-Tryptophan + D-Glyceraldehyde 3-phosphate + H2O (R02722, EC 4.2.1.20). Catalysed by tryptophan synthase alpha chain: trpA (dcmb_1337); tryptophan synthase beta chain: trpB (dcmb_1336); tryptophan synthase beta chain: dcmb_971.

Leucine biosynthesis, 2-oxoisovalerate => 2-oxoisocaproate (module M00432, complete in this genome)
1. 3-Methyl-2-oxobutanoic acid + Acetyl-CoA <=> alpha-Isopropylmalate. alpha-Isopropylmalate + CoA <=> Acetyl-CoA + 3-Methyl-2-oxobutanoic acid + H2O (R01213, EC 2.3.3.13). Catalysed by 2-isopropylmalate synthase: dcmb_792, leuA (dcmb_797).
2. alpha-Isopropylmalate <=> (2R,3S)-3-Isopropylmalate. alpha-Isopropylmalate <=> 2-Isopropylmaleate + H2O (R03968, EC 4.2.1.33). Catalysed by 3-isopropylmalate/(R)-2-methylmalate dehydratase large subunit: leuC1 (dcmb_459), leuC2 (dcmb_795); 3-isopropylmalate/(R)-2-methylmalate dehydratase small subunit: leuD1 (dcmb_460), leuD2 (dcmb_794). Then: (2R,3S)-3-Isopropylmalate <=> 2-Isopropylmaleate + H2O (R04001, EC 4.2.1.33). Catalysed by 3-isopropylmalate/(R)-2-methylmalate dehydratase large subunit: leuC1, leuC2; 3-isopropylmalate/(R)-2-methylmalate dehydratase small subunit: leuD1, leuD2.
3. (2R,3S)-3-Isopropylmalate => 4-Methyl-2-oxopentanoate. (2R,3S)-3-Isopropylmalate + NAD+ <=> (2S)-2-Isopropyl-3-oxosuccinate + NADH + H+ (R04426, EC 1.1.1.85). Catalysed by 3-isopropylmalate dehydrogenase: leuB (dcmb_793). Then: 4-Methyl-2-oxopentanoate + CO2 <=> (2S)-2-Isopropyl-3-oxosuccinate (R01652). Non-enzymatic.

Cysteine biosynthesis, serine => cysteine (module M00021, complete in this genome)
1. L-Serine <=> O-Acetyl-L-serine. L-Serine + Acetyl-CoA <=> O-Acetyl-L-serine + CoA (R00586, EC 2.3.1.30). Catalysed by serine O-acetyltransferase: cysE (dcmb_1476).
2. O-Acetyl-L-serine + Hydrogen sulfide <=> L-Cysteine. O-Acetyl-L-serine + Hydrogen sulfide <=> L-Cysteine + Acetate (R00897, EC 2.5.1.47). Catalysed by cysteine synthase: cysK (dcmb_1020).

Riboflavin biosynthesis, plants and bacteria, GTP => riboflavin/FMN/FAD (module M00125, partly present)
1. GTP <=> 2,5-Diamino-6-(5-phospho-D-ribosylamino)pyrimidin-4(3H)-one. GTP + 4 H2O <=> Formate + 2,5-Diamino-6-(5-phospho-D-ribosylamino)pyrimidin-4(3H)-one + 2 Orthophosphate (R00425, EC 3.5.4.25). Catalysed by 3,4-dihydroxy 2-butanone 4-phosphate synthase / GTP cyclohydrolase II: ribBA (dcmb_1052).
2. 2,5-Diamino-6-(5-phospho-D-ribosylamino)pyrimidin-4(3H)-one <=> 5-Amino-6-(5'-phosphoribosylamino)uracil. 2,5-Diamino-6-(5-phospho-D-ribosylamino)pyrimidin-4(3H)-one + H2O <=> 5-Amino-6-(5'-phosphoribosylamino)uracil + Ammonia (R03459, EC 3.5.4.26). Catalysed by diaminohydroxyphosphoribosylaminopyrimidine deaminase / 5-amino-6-(5-phosphoribosylamino)uracil reductase: ribD (dcmb_1054).
3. 5-Amino-6-(5'-phosphoribosylamino)uracil <=> 5-Amino-6-(5'-phospho-D-ribitylamino)uracil. 5-Amino-6-(5'-phospho-D-ribitylamino)uracil + NADP+ <=> 5-Amino-6-(5'-phosphoribosylamino)uracil + NADPH + H+ (R03458, EC 1.1.1.193). Catalysed by diaminohydroxyphosphoribosylaminopyrimidine deaminase / 5-amino-6-(5-phosphoribosylamino)uracil reductase: ribD.
4. 5-Amino-6-(5'-phospho-D-ribitylamino)uracil <=> 5-Amino-6-(1-D-ribitylamino)uracil. Reaction R07280. No gene is listed for this step.
5. New starting compound: D-Ribulose 5-phosphate <=> L-3,4-Dihydroxybutan-2-one 4-phosphate. D-Ribulose 5-phosphate <=> L-3,4-Dihydroxybutan-2-one 4-phosphate + Formate (R07281, EC 4.1.99.12). Catalysed by 3,4-dihydroxy 2-butanone 4-phosphate synthase / GTP cyclohydrolase II: ribBA.
6. 5-Amino-6-(1-D-ribitylamino)uracil + L-3,4-Dihydroxybutan-2-one 4-phosphate <=> 6,7-Dimethyl-8-(D-ribityl)lumazine. 5-Amino-6-(1-D-ribitylamino)uracil + L-3,4-Dihydroxybutan-2-one 4-phosphate <=> 6,7-Dimethyl-8-(D-ribityl)lumazine + 2 H2O + Orthophosphate (R04457, EC 2.5.1.78). Catalysed by 6,7-dimethyl-8-ribityllumazine synthase: ribH (dcmb_1051).
7. 6,7-Dimethyl-8-(D-ribityl)lumazine <=> Riboflavin. 2 6,7-Dimethyl-8-(D-ribityl)lumazine <=> Riboflavin + 5-Amino-6-(1-D-ribitylamino)uracil (R00066, EC 2.5.1.9). Catalysed by riboflavin synthase: ribE (dcmb_1053).
8. Riboflavin <=> FMN. ATP + Riboflavin <=> ADP + FMN (R00549, EC 2.7.1.26). Catalysed by riboflavin kinase / FMN adenylyltransferase: ribC (dcmb_610).
9. FMN <=> FAD. ATP + FMN <=> Diphosphate + FAD (R00161, EC 2.7.7.2). Catalysed by riboflavin kinase / FMN adenylyltransferase: ribC.

Histidine biosynthesis, PRPP => histidine (module M00026, partly present)
1. 5-Phospho-alpha-D-ribose 1-diphosphate <=> 1-(5-Phospho-D-ribosyl)-ATP. 1-(5-Phospho-D-ribosyl)-ATP + Diphosphate <=> ATP + 5-Phospho-alpha-D-ribose 1-diphosphate (R01071, EC 2.4.2.17). Catalysed by ATP phosphoribosyltransferase: hisG (dcmb_812).
2. 1-(5-Phospho-D-ribosyl)-ATP <=> Phosphoribosyl-AMP. Reaction R04035. No gene is listed for this step.
3. Phosphoribosyl-AMP <=> 5-(5-Phospho-D-ribosylaminoformimino)-1-(5-phosphoribosyl)-imidazole-4-carboxamide. Phosphoribosyl-AMP + H2O <=> 5-(5-Phospho-D-ribosylaminoformimino)-1-(5-phosphoribosyl)-imidazole-4-carboxamide (R04037, EC 3.5.4.19). Catalysed by phosphoribosyl-AMP cyclohydrolase: dcmb_1188.
4. 5-(5-Phospho-D-ribosylaminoformimino)-1-(5-phosphoribosyl)-imidazole-4-carboxamide <=> N-(5'-Phospho-D-1'-ribulosylformimino)-5-amino-1-(5''-phospho-D-ribosyl)-4-imidazolecarboxamide (R04640, EC 5.3.1.16). Catalysed by phosphoribosylformimino-5-aminoimidazole carboxamide ribotide isomerase: hisA (dcmb_1190).
5. N-(5'-Phospho-D-1'-ribulosylformimino)-5-amino-1-(5''-phospho-D-ribosyl)-4-imidazolecarboxamide <=> D-erythro-1-(Imidazol-4-yl)glycerol 3-phosphate. N-(5'-Phospho-D-1'-ribulosylformimino)-5-amino-1-(5''-phospho-D-ribosyl)-4-imidazolecarboxamide + L-Glutamine <=> D-erythro-1-(Imidazol-4-yl)glycerol 3-phosphate + 1-(5'-Phosphoribosyl)-5-amino-4-imidazolecarboxamide + L-Glutamate (R04558, EC 4.3.2.10). Catalysed by imidazole glycerol-phosphate synthase subunit HisF: hisF2 (dcmb_1014), hisF1 (dcmb_895); imidazole glycerol-phosphate synthase subunit HisH: hisH (dcmb_1017).
6. D-erythro-1-(Imidazol-4-yl)glycerol 3-phosphate <=> 3-(Imidazol-4-yl)-2-oxopropyl phosphate. D-erythro-1-(Imidazol-4-yl)glycerol 3-phosphate <=> 3-(Imidazol-4-yl)-2-oxopropyl phosphate + H2O (R03457, EC 4.2.1.19). Catalysed by imidazoleglycerol-phosphate dehydratase: hisB (dcmb_809).
7. 3-(Imidazol-4-yl)-2-oxopropyl phosphate <=> L-Histidinol phosphate. L-Histidinol phosphate + 2-Oxoglutarate <=> 3-(Imidazol-4-yl)-2-oxopropyl phosphate + L-Glutamate (R03243, EC 2.6.1.9). Catalysed by histidinol-phosphate aminotransferase: cobD (dcmb_658), hisC (dcmb_810).
8. L-Histidinol phosphate <=> L-Histidinol. Reaction R03013. No gene is listed for this step.
9. L-Histidinol <=> L-Histidinal. L-Histidinol + NAD+ <=> L-Histidinal + NADH + H+ (R03012, EC 1.1.1.23). Catalysed by histidinol dehydrogenase: hisD (dcmb_811).
10. L-Histidinal <=> L-Histidine. L-Histidinal + H2O + NAD+ <=> L-Histidine + NADH + H+ (R01163, EC 1.1.1.23). Catalysed by histidinol dehydrogenase: hisD.

C5 isoprenoid biosynthesis, non-mevalonate pathway (module M00096, partly present)
1. D-Glyceraldehyde 3-phosphate + Pyruvate <=> 1-Deoxy-D-xylulose 5-phosphate. Pyruvate + D-Glyceraldehyde 3-phosphate <=> 1-Deoxy-D-xylulose 5-phosphate + CO2 (R05636, EC 2.2.1.7). Catalysed by 1-deoxy-D-xylulose-5-phosphate synthase: dxs (dcmb_713).
2. 1-Deoxy-D-xylulose 5-phosphate <=> 2-C-Methyl-D-erythritol 4-phosphate. 2-C-Methyl-D-erythritol 4-phosphate + NADP+ <=> 1-Deoxy-D-xylulose 5-phosphate + NADPH + H+ (R05688, EC 1.1.1.267). Catalysed by 1-deoxy-D-xylulose-5-phosphate reductoisomerase: dxr (dcmb_385).
3. 2-C-Methyl-D-erythritol 4-phosphate <=> 4-(Cytidine 5'-diphospho)-2-C-methyl-D-erythritol. 2-C-Methyl-D-erythritol 4-phosphate + CTP <=> 4-(Cytidine 5'-diphospho)-2-C-methyl-D-erythritol + Diphosphate (R05633, EC 2.7.7.60). Catalysed by 2-C-methyl-D-erythritol 4-phosphate cytidylyltransferase: ispD (dcmb_57).
4. 4-(Cytidine 5'-diphospho)-2-C-methyl-D-erythritol <=> 2-Phospho-4-(cytidine 5'-diphospho)-2-C-methyl-D-erythritol. 4-(Cytidine 5'-diphospho)-2-C-methyl-D-erythritol + ATP <=> 2-Phospho-4-(cytidine 5'-diphospho)-2-C-methyl-D-erythritol + ADP (R05634, EC 2.7.1.148). Catalysed by 4-diphosphocytidyl-2-C-methyl-D-erythritol kinase: ispE (dcmb_417).
5. 2-Phospho-4-(cytidine 5'-diphospho)-2-C-methyl-D-erythritol <=> 2-C-Methyl-D-erythritol 2,4-cyclodiphosphate. 2-Phospho-4-(cytidine 5'-diphospho)-2-C-methyl-D-erythritol <=> 2-C-Methyl-D-erythritol 2,4-cyclodiphosphate + CMP (R05637, EC 4.6.1.12). Catalysed by 2-C-methyl-D-erythritol 2,4-cyclodiphosphate synthase: ispF (dcmb_58).
6. 2-C-Methyl-D-erythritol 2,4-cyclodiphosphate <=> 1-Hydroxy-2-methyl-2-butenyl 4-diphosphate. 2-C-Methyl-D-erythritol 2,4-cyclodiphosphate + 2 Reduced ferredoxin <=> 1-Hydroxy-2-methyl-2-butenyl 4-diphosphate + H2O + 2 Oxidized ferredoxin (R08689, EC 1.17.7.1). Catalysed by (E)-4-hydroxy-3-methylbut-2-enyl-diphosphate synthase: ispG (dcmb_383). Alternatively: 1-Hydroxy-2-methyl-2-butenyl 4-diphosphate + H2O + Oxidized flavodoxin <=> 2-C-Methyl-D-erythritol 2,4-cyclodiphosphate + Reduced flavodoxin (R10859, EC 1.17.7.3). Catalysed by (E)-4-hydroxy-3-methylbut-2-enyl-diphosphate synthase: ispG.
7. 1-Hydroxy-2-methyl-2-butenyl 4-diphosphate <=> Isopentenyl diphosphate. 1-Hydroxy-2-methyl-2-butenyl 4-diphosphate + 2 Reduced ferredoxin + 2 H+ <=> Isopentenyl diphosphate + 2 Oxidized ferredoxin + H2O (R05884, EC 1.17.7.4). Catalysed by 4-hydroxy-3-methylbut-2-en-1-yl diphosphate reductase: ispH (dcmb_1203).
8. Isopentenyl diphosphate <=> Dimethylallyl diphosphate. Reaction R01123. No gene is listed for this step.

Shikimate pathway, phosphoenolpyruvate + erythrose-4P => chorismate (module M00022, partly present)
1. Phosphoenolpyruvate + D-Erythrose 4-phosphate <=> 2-Dehydro-3-deoxy-D-arabino-heptonate 7-phosphate. Phosphoenolpyruvate + D-Erythrose 4-phosphate + H2O <=> 2-Dehydro-3-deoxy-D-arabino-heptonate 7-phosphate + Orthophosphate (R01826, EC 2.5.1.54). Catalysed by 3-deoxy-7-phosphoheptulonate synthase: aroF2 (dcmb_1335), aroF1 (dcmb_479).
2. 2-Dehydro-3-deoxy-D-arabino-heptonate 7-phosphate <=> 3-Dehydroquinate. 2-Dehydro-3-deoxy-D-arabino-heptonate 7-phosphate <=> 3-Dehydroquinate + Orthophosphate (R03083, EC 4.2.3.4). Catalysed by 3-dehydroquinate synthase: dcmb_412, aroB (dcmb_478).
3. 3-Dehydroquinate <=> 3-Dehydroshikimate. 3-Dehydroquinate <=> 3-Dehydroshikimate + H2O (R03084, EC 4.2.1.10). Catalysed by 3-dehydroquinate dehydratase I: aroD (dcmb_477).
4. 3-Dehydroshikimate <=> Shikimate. Reaction R02413. No gene is listed for this step.
5. Shikimate <=> Shikimate 3-phosphate. ATP + Shikimate <=> ADP + Shikimate 3-phosphate (R02412, EC 2.7.1.71). Catalysed by shikimate kinase: aroK (dcmb_475).
6. Shikimate 3-phosphate <=> 5-O-(1-Carboxyvinyl)-3-phosphoshikimate. Phosphoenolpyruvate + Shikimate 3-phosphate <=> Orthophosphate + 5-O-(1-Carboxyvinyl)-3-phosphoshikimate (R03460, EC 2.5.1.19). Catalysed by 3-phosphoshikimate 1-carboxyvinyltransferase: aroA (dcmb_474).
7. 5-O-(1-Carboxyvinyl)-3-phosphoshikimate <=> Chorismate. 5-O-(1-Carboxyvinyl)-3-phosphoshikimate <=> Chorismate + Orthophosphate (R01714, EC 4.2.3.5). Catalysed by chorismate synthase: aroC (dcmb_473).

Threonine biosynthesis, aspartate => homoserine => threonine (module M00018, partly present)
1. L-Aspartate <=> 4-Phospho-L-aspartate. Reaction R00480 (metL), as in step 1 of module M00527.
2. 4-Phospho-L-aspartate <=> L-Aspartate 4-semialdehyde. Reaction R02291 (asd), as in step 2 of module M00527.
3. L-Aspartate 4-semialdehyde <=> L-Homoserine. L-Homoserine + NAD+ <=> L-Aspartate 4-semialdehyde + NADH + H+ (R01773, EC 1.1.1.3). Catalysed by homoserine dehydrogenase: metM (dcmb_1069). Alternatively: L-Homoserine + NADP+ <=> L-Aspartate 4-semialdehyde + NADPH + H+ (R01775, EC 1.1.1.3). Catalysed by homoserine dehydrogenase: metM.
4. L-Homoserine <=> O-Phospho-L-homoserine. Reaction R01771. No gene is listed for this step.
5. O-Phospho-L-homoserine <=> L-Threonine. O-Phospho-L-homoserine + H2O <=> L-Threonine + Orthophosphate (R01466, EC 4.2.3.1). Catalysed by threonine synthase: thrC (dcmb_1068).

Ornithine-ammonia cycle (module M00978, partly present)
1. Ammonia <=> L-Glutamine. ATP + L-Glutamate + Ammonia <=> ADP + Orthophosphate + L-Glutamine (R00253, EC 6.3.1.2). Catalysed by glutamine synthetase: glnA (dcmb_1008), dcmb_1392.
2. L-Glutamine <=> Carbamoyl phosphate. 2 ATP + L-Glutamine + HCO3- + H2O <=> 2 ADP + Orthophosphate + L-Glutamate + Carbamoyl phosphate (R00575, EC 6.3.5.5). Catalysed by carbamoyl-phosphate synthase large subunit: carB (dcmb_1065); carbamoyl-phosphate synthase small subunit: carA (dcmb_1064).
3. Carbamoyl phosphate <=> L-Citrulline. Carbamoyl phosphate + L-Ornithine <=> Orthophosphate + L-Citrulline (R01398, EC 2.1.3.3). Catalysed by ornithine carbamoyltransferase: argF (dcmb_1253).
4. L-Citrulline <=> N-(L-Arginino)succinate. ATP + L-Citrulline + L-Aspartate <=> AMP + Diphosphate + N-(L-Arginino)succinate (R01954, EC 6.3.4.5). Catalysed by argininosuccinate synthase: argG (dcmb_1119).
5. N-(L-Arginino)succinate <=> L-Arginine. N-(L-Arginino)succinate <=> Fumarate + L-Arginine (R01086, EC 4.3.2.1). Catalysed by argininosuccinate lyase: argH (dcmb_1120).
6. L-Arginine <=> CO2 + Ammonia. Reaction R13308. No gene is listed for this step.

Pantothenate biosynthesis, valine/L-aspartate => pantothenate (module M00119, partly present)
1. L-Valine <=> 3-Methyl-2-oxobutanoic acid. Reaction R01214 (dcmb_9), as in step 5 of module M00019.
2. 3-Methyl-2-oxobutanoic acid <=> 2-Dehydropantoate. 5,10-Methylenetetrahydrofolate + 3-Methyl-2-oxobutanoic acid + H2O <=> Tetrahydrofolate + 2-Dehydropantoate (R01226, EC 2.1.2.11). Catalysed by 3-methyl-2-oxobutanoate hydroxymethyltransferase: panB (dcmb_770).
3. 2-Dehydropantoate <=> (R)-Pantoate. Reaction R02472. No gene is listed for this step.
4. New starting compound: L-Aspartate <=> beta-Alanine. L-Aspartate <=> beta-Alanine + CO2 (R00489, EC 4.1.1.11). Catalysed by aspartate 1-decarboxylase: panD (dcmb_769).
5. (R)-Pantoate + beta-Alanine <=> Pantothenate. ATP + (R)-Pantoate + beta-Alanine <=> AMP + Diphosphate + Pantothenate (R02473, EC 6.3.2.1). Catalysed by pantoate--beta-alanine ligase: panC (dcmb_771).

Further reactions
  L-Glutamate <=> L-Glutamyl-tRNA(Glu). tRNA(Glu) + L-Glutamate + ATP <=> L-Glutamyl-tRNA(Glu) + Diphosphate + AMP (R05578, EC 6.1.1.17). Catalysed by glutamyl-tRNA synthetase: gltX (dcmb_1224).
  Glycine <=> L-Serine. 5,10-Methylenetetrahydrofolate + Glycine + H2O <=> Tetrahydrofolate + L-Serine (R00945, EC 2.1.2.1). Catalysed by glycine hydroxymethyltransferase: glyA (dcmb_448).
  1,4-Dihydroxy-2-naphthoate + all-trans-Polyprenyl diphosphate <=> Demethylmenaquinol. all-trans-Polyprenyl diphosphate + 1,4-Dihydroxy-2-naphthoate <=> Demethylmenaquinol + Diphosphate + CO2 (R10757, EC 2.5.1.74). Catalysed by 1,4-dihydroxy-2-naphthoate polyprenyltransferase: dcmb_413.
  Demethylmenaquinol <=> Menaquinol. Demethylmenaquinol + S-Adenosyl-L-methionine <=> Menaquinol + S-Adenosyl-L-homocysteine (R09736, EC 2.1.1.163). Catalysed by demethylmenaquinone methyltransferase / 2-methoxy-6-polyprenyl-1,4-benzoquinol methylase: dcmb_410, dcmb_411.
  2-Methoxy-6-all-trans-polyprenyl-1,4-benzoquinol <=> 5-Methoxy-2-methyl-3-(all-trans-polyprenyl)benzene-1,4-diol. S-Adenosyl-L-methionine + 2-Methoxy-6-all-trans-polyprenyl-1,4-benzoquinol <=> S-Adenosyl-L-homocysteine + 5-Methoxy-2-methyl-3-(all-trans-polyprenyl)benzene-1,4-diol (R09737, EC 2.1.1.201). Catalysed by demethylmenaquinone methyltransferase / 2-methoxy-6-polyprenyl-1,4-benzoquinol methylase: dcmb_410, dcmb_411.
